# Cardiolipin Biosynthesis CL(i-12:0/a-25:0/i-17:0/i-12:0) (SMP0050941, PW051849)

Organism: Homo sapiens
Category: Disease

## Description
Cardiolipin (CL) is an important component of the inner mitochondrial membrane where it constitutes about 20% of the total lipid composition. It is essential for the optimal function of numerous enzymes that are involved in mitochondrial energy metabolism. (Wikipedia) Cardiolipin biosynthesis occurs mainly in the mitochondria, but there also exists an alternative synthesis route for CDP-diacylglycerol that takes place in the endoplasmic reticulum. This second route may supplement this pathway. All membrane-localized enzymes are coloured dark green in the image. First, dihydroxyacetone phosphate (or glycerone phosphate) from glycolysis is used by the cytosolic enzyme glycerol-3-phosphate dehydrogenase [NAD(+)] to synthesize sn-glycerol 3-phosphate. Second, the mitochondrial outer membrane enzyme glycerol-3-phosphate acyltransferase esterifies an acyl-group to the sn-1 position of sn-glycerol 3-phosphate to form 1-acyl-sn-glycerol 3-phosphate (lysophosphatidic acid or LPA). Third, the enzyme 1-acyl-sn-glycerol-3-phosphate acyltransferase converts LPA into phosphatidic acid (PA or 1,2-diacyl-sn-glycerol 3-phosphate) by esterifying an acyl-group to the sn-2 position of the glycerol backbone. PA is then transferred to the inner mitochondrial membrane to continue cardiolipin synthesis. Fourth, magnesium-dependent phosphatidate cytidylyltransferase catalyzes the conversion of PA into CDP-diacylglycerol. Fifth, CDP-diacylglycerol--glycerol-3-phosphate 3-phosphatidyltransferase synthesizes phosphatidylglycerophosphate (PGP). Sixth, phosphatidylglycerophosphatase and protein-tyrosine phosphatase dephosphorylates PGP to form phosphatidylglycerol (PG). Last, cardiolipin synthase catalyzes the synthesis of cardiolipin by transferring a phosphatidyl group from a second CDP-diacylglycerol to PG. It requires a divalent metal cation cofactor. Newly synthesized cardiolipins undergo remodeling, a process carried out by the enzyme tafazzin. A mutated tafazzin gene disrupts this post-synthetic remodeling and causes Barth syndrome (BTHS), an X-linked human disease (PMID: 16973164). BTHS patients seem to lack acyl specificity and consequently, many potential cardiolipin species can exist (PMID: 16226238).

## Reactions
1. NADH + Dihydroxyacetone phosphate + Hydrogen Ion => NAD + Glycerol 3-phosphate; catalyst: Glycerol-3-phosphate dehydrogenase [NAD(+)], cytoplasmic (GPD1)
2. Isododecanoyl-CoA + Glycerol 3-phosphate => Coenzyme A + LPA(i-12:0/0:0); catalyst: Glycerol-3-phosphate acyltransferase 1, mitochondrial (GPAM)
3. LPA(i-12:0/0:0) + Anteisopentacosanoyl-CoA => Coenzyme A + PA(i-12:0/a-25:0); catalyst: 1-acyl-sn-glycerol-3-phosphate acyltransferase epsilon (AGPAT5)
4. PA(i-12:0/a-25:0) + Cytidine triphosphate => CDP-DG(i-12:0/a-25:0) + Pyrophosphate; catalyst: Phosphatidate cytidylyltransferase 2 (CDS2); EC 2.7.7.41
5. CDP-DG(i-12:0/a-25:0) + Glycerol 3-phosphate => Cytidine monophosphate + PGP(i-12:0/a-25:0); catalyst: CDP-diacylglycerol--glycerol-3-phosphate 3-phosphatidyltransferase, mitochondrial (PGS1); EC 2.7.8.5
6. Water + PGP(i-12:0/a-25:0) => PG(i-12:0/a-25:0) + Phosphate; catalyst: Phosphatidylglycerophosphatase and protein-tyrosine phosphatase 1 (PTPMT1)
7. PG(i-12:0/a-25:0) + CDP-DG(i-17:0/i-12:0) => Cytidine monophosphate + CL(i-12:0/a-25:0/i-17:0/i-12:0); catalyst: Cardiolipin synthase (CRLS1)

## Linked pathways
Glycolysis via Dihydroxyacetone phosphate

## Proteins
Phosphatidate cytidylyltransferase 2 (CDS2, O95674); Cardiolipin synthase (CRLS1, Q9UJA2); CDP-diacylglycerol--glycerol-3-phosphate 3-phosphatidyltransferase, mitochondrial (PGS1, Q32NB8); Glycerol-3-phosphate acyltransferase 1, mitochondrial (GPAM, Q9HCL2); Glycerol-3-phosphate dehydrogenase [NAD(+)], cytoplasmic (GPD1, P21695); Phosphatidylglycerophosphatase and protein-tyrosine phosphatase 1 (PTPMT1, Q8WUK0); 1-acyl-sn-glycerol-3-phosphate acyltransferase epsilon (AGPAT5, Q9NUQ2)

## Metabolites
Anteisopentacosanoyl-CoA; CDP-DG(i-12:0/a-25:0); CDP-DG(i-17:0/i-12:0); CL(i-12:0/a-25:0/i-17:0/i-12:0); Coenzyme A; Cytidine monophosphate; Cytidine triphosphate; Dihydroxyacetone phosphate; Glycerol 3-phosphate; Hydrogen Ion; Isododecanoyl-CoA; LPA(i-12:0/0:0); NAD; NADH; PA(i-12:0/a-25:0); PG(i-12:0/a-25:0); PGP(i-12:0/a-25:0); Phosphate; Pyrophosphate; Water

## References
PMID 16678169, PMID 21173190, PMID 22409430, PMID 18238778, PMID 16460752, PMID 24549054, PMID 7772607, PMID 14702039, PMID 17974005